Fatty acid metabolism - Panthera tigris altaica (Amur tiger) (part 1 of 2)
KEGG pathway ptg01212
Organism: Panthera tigris altaica (Amur tiger) (Eukaryotes > Animals > Mammals > Carnivora)
Derived from the reference map by orthology, which does not show that the pathway is active here.
Class: Pathway map

## Fatty acid biosynthesis, elongation (module M00083, complete in this genome)
(1) Acetyl-[acyl-carrier protein] + Malonyl-[acyl-carrier protein] => Acetoacetyl-[acp]. Acetyl-[acyl-carrier protein] + Malonyl-[acyl-carrier protein] <=> Acetoacetyl-[acp] + CO2 + Acyl-carrier protein (R04355, EC 2.3.1.179, 2.3.1.85). Catalysed by fatty acid synthase, animal type: FASN (102956933); 3-oxoacyl-[acyl-carrier-protein] synthase II: OXSM (102950745).
(2) Acetoacetyl-[acp] => (3R)-3-Hydroxybutanoyl-[acyl-carrier protein]. (3R)-3-Hydroxybutanoyl-[acyl-carrier protein] + NADP+ <=> Acetoacetyl-[acp] + NADPH + H+ (R04533, EC 2.3.1.85, 1.1.1.-). Catalysed by fatty acid synthase, animal type: FASN; carbonyl reductase 4 / 3-oxoacyl-[acyl-carrier protein] reductase beta subunit: CBR4 (102953494).
(3) (3R)-3-Hydroxybutanoyl-[acyl-carrier protein] => But-2-enoyl-[acyl-carrier protein]. (3R)-3-Hydroxybutanoyl-[acyl-carrier protein] <=> But-2-enoyl-[acyl-carrier protein] + H2O (R04428, EC 2.3.1.85, 4.2.1.-). Catalysed by fatty acid synthase, animal type: FASN; 3-hydroxyacyl-thioester dehydratase, animal type: 102950284.
(4) But-2-enoyl-[acyl-carrier protein] => Butyryl-[acp]. Butyryl-[acp] + NADP+ <=> But-2-enoyl-[acyl-carrier protein] + NADPH + H+ (R04430, EC 2.3.1.85, 1.3.1.-). Catalysed by fatty acid synthase, animal type: FASN; mitochondrial enoyl-[acyl-carrier protein] reductase / trans-2-enoyl-CoA reductase: MECR (102969551).
(5) Butyryl-[acp] + Malonyl-[acyl-carrier protein] => 3-Oxohexanoyl-[acp]. Butyryl-[acp] + Malonyl-[acyl-carrier protein] <=> 3-Oxohexanoyl-[acp] + CO2 + Acyl-carrier protein (R04952, EC 2.3.1.179, 2.3.1.85). Catalysed by fatty acid synthase, animal type: FASN; 3-oxoacyl-[acyl-carrier-protein] synthase II: OXSM.
(6) 3-Oxohexanoyl-[acp] => (3R)-3-Hydroxyhexanoyl-[acyl-carrier protein]. (3R)-3-Hydroxyhexanoyl-[acyl-carrier protein] + NADP+ <=> 3-Oxohexanoyl-[acp] + NADPH + H+ (R04953, EC 2.3.1.85, 1.1.1.-). Catalysed by fatty acid synthase, animal type: FASN; carbonyl reductase 4 / 3-oxoacyl-[acyl-carrier protein] reductase beta subunit: CBR4.
(7) (3R)-3-Hydroxyhexanoyl-[acyl-carrier protein] => trans-Hex-2-enoyl-[acp]. (3R)-3-Hydroxyhexanoyl-[acyl-carrier protein] <=> trans-Hex-2-enoyl-[acp] + H2O (R04954, EC 2.3.1.85, 4.2.1.-). Catalysed by fatty acid synthase, animal type: FASN; 3-hydroxyacyl-thioester dehydratase, animal type: 102950284.
(8) trans-Hex-2-enoyl-[acp] => Hexanoyl-[acp]. Hexanoyl-[acp] + NADP+ <=> trans-Hex-2-enoyl-[acp] + NADPH + H+ (R04956, EC 2.3.1.85, 1.3.1.-). Catalysed by fatty acid synthase, animal type: FASN; mitochondrial enoyl-[acyl-carrier protein] reductase / trans-2-enoyl-CoA reductase: MECR.
(9) Hexanoyl-[acp] + Malonyl-[acyl-carrier protein] => 3-Oxooctanoyl-[acp]. Hexanoyl-[acp] + Malonyl-[acyl-carrier protein] <=> 3-Oxooctanoyl-[acp] + CO2 + Acyl-carrier protein (R04957, EC 2.3.1.179, 2.3.1.85). Catalysed by fatty acid synthase, animal type: FASN; 3-oxoacyl-[acyl-carrier-protein] synthase II: OXSM.
(10) 3-Oxooctanoyl-[acp] => (3R)-3-Hydroxyoctanoyl-[acyl-carrier protein]. (3R)-3-Hydroxyoctanoyl-[acyl-carrier protein] + NADP+ <=> 3-Oxooctanoyl-[acp] + NADPH + H+ (R04536, EC 2.3.1.85, 1.1.1.-). Catalysed by fatty acid synthase, animal type: FASN; carbonyl reductase 4 / 3-oxoacyl-[acyl-carrier protein] reductase beta subunit: CBR4.
(11) (3R)-3-Hydroxyoctanoyl-[acyl-carrier protein] => trans-Oct-2-enoyl-[acp]. (3R)-3-Hydroxyoctanoyl-[acyl-carrier protein] <=> trans-Oct-2-enoyl-[acp] + H2O (R04537, EC 2.3.1.85, 4.2.1.-). Catalysed by fatty acid synthase, animal type: FASN; 3-hydroxyacyl-thioester dehydratase, animal type: 102950284.
(12) trans-Oct-2-enoyl-[acp] => Octanoyl-[acp]. Octanoyl-[acp] + NADP+ <=> trans-Oct-2-enoyl-[acp] + NADPH + H+ (R04959, EC 2.3.1.85, 1.3.1.-). Catalysed by fatty acid synthase, animal type: FASN; mitochondrial enoyl-[acyl-carrier protein] reductase / trans-2-enoyl-CoA reductase: MECR.
(13) Octanoyl-[acp] + Malonyl-[acyl-carrier protein] => 3-Oxodecanoyl-[acp]. Octanoyl-[acp] + Malonyl-[acyl-carrier protein] <=> 3-Oxodecanoyl-[acp] + CO2 + Acyl-carrier protein (R04960, EC 2.3.1.179, 2.3.1.85). Catalysed by fatty acid synthase, animal type: FASN; 3-oxoacyl-[acyl-carrier-protein] synthase II: OXSM.
(14) 3-Oxodecanoyl-[acp] => (3R)-3-Hydroxydecanoyl-[acyl-carrier protein]. (3R)-3-Hydroxydecanoyl-[acyl-carrier protein] + NADP+ <=> 3-Oxodecanoyl-[acp] + NADPH (R04534, EC 2.3.1.85, 1.1.1.-). Catalysed by fatty acid synthase, animal type: FASN; carbonyl reductase 4 / 3-oxoacyl-[acyl-carrier protein] reductase beta subunit: CBR4.
(15) (3R)-3-Hydroxydecanoyl-[acyl-carrier protein] => trans-Dec-2-enoyl-[acp]. (3R)-3-Hydroxydecanoyl-[acyl-carrier protein] <=> trans-Dec-2-enoyl-[acp] + H2O (R04535, EC 2.3.1.85, 4.2.1.-). Catalysed by fatty acid synthase, animal type: FASN; 3-hydroxyacyl-thioester dehydratase, animal type: 102950284.
(16) trans-Dec-2-enoyl-[acp] => Decanoyl-[acp]. Decanoyl-[acp] + NADP+ <=> trans-Dec-2-enoyl-[acp] + NADPH + H+ (R04962, EC 2.3.1.85, 1.3.1.-). Catalysed by fatty acid synthase, animal type: FASN; mitochondrial enoyl-[acyl-carrier protein] reductase / trans-2-enoyl-CoA reductase: MECR.
(17) Decanoyl-[acp] + Malonyl-[acyl-carrier protein] => 3-Oxododecanoyl-[acp]. Decanoyl-[acp] + Malonyl-[acyl-carrier protein] <=> 3-Oxododecanoyl-[acp] + CO2 + Acyl-carrier protein (R04963, EC 2.3.1.179, 2.3.1.85). Catalysed by fatty acid synthase, animal type: FASN; 3-oxoacyl-[acyl-carrier-protein] synthase II: OXSM.
(18) 3-Oxododecanoyl-[acp] => (3R)-3-Hydroxydodecanoyl-[acyl-carrier protein]. (3R)-3-Hydroxydodecanoyl-[acyl-carrier protein] + NADP+ <=> 3-Oxododecanoyl-[acp] + NADPH + H+ (R04964, EC 2.3.1.85, 1.1.1.-). Catalysed by fatty acid synthase, animal type: FASN; carbonyl reductase 4 / 3-oxoacyl-[acyl-carrier protein] reductase beta subunit: CBR4.
(19) (3R)-3-Hydroxydodecanoyl-[acyl-carrier protein] => trans-Dodec-2-enoyl-[acp]. (3R)-3-Hydroxydodecanoyl-[acyl-carrier protein] <=> trans-Dodec-2-enoyl-[acp] + H2O (R04965, EC 2.3.1.85, 4.2.1.-). Catalysed by fatty acid synthase, animal type: FASN; 3-hydroxyacyl-thioester dehydratase, animal type: 102950284.
(20) trans-Dodec-2-enoyl-[acp] => Dodecanoyl-[acyl-carrier protein]. Dodecanoyl-[acyl-carrier protein] + NADP+ <=> trans-Dodec-2-enoyl-[acp] + NADPH + H+ (R04725, EC 2.3.1.85, 1.3.1.-). Catalysed by fatty acid synthase, animal type: FASN; mitochondrial enoyl-[acyl-carrier protein] reductase / trans-2-enoyl-CoA reductase: MECR.
(21) Dodecanoyl-[acyl-carrier protein] + Malonyl-[acyl-carrier protein] => 3-Oxotetradecanoyl-[acp]. Dodecanoyl-[acyl-carrier protein] + Malonyl-[acyl-carrier protein] <=> 3-Oxotetradecanoyl-[acp] + CO2 + Acyl-carrier protein (R04726, EC 2.3.1.179, 2.3.1.85). Catalysed by fatty acid synthase, animal type: FASN; 3-oxoacyl-[acyl-carrier-protein] synthase II: OXSM.
(22) 3-Oxotetradecanoyl-[acp] => (3R)-3-Hydroxytetradecanoyl-[acyl-carrier protein]. (3R)-3-Hydroxytetradecanoyl-[acyl-carrier protein] + NADP+ <=> 3-Oxotetradecanoyl-[acp] + NADPH + H+ (R04566, EC 2.3.1.85, 1.1.1.-). Catalysed by fatty acid synthase, animal type: FASN; carbonyl reductase 4 / 3-oxoacyl-[acyl-carrier protein] reductase beta subunit: CBR4.
(23) (3R)-3-Hydroxytetradecanoyl-[acyl-carrier protein] => trans-Tetradec-2-enoyl-[acp]. (3R)-3-Hydroxytetradecanoyl-[acyl-carrier protein] <=> trans-Tetradec-2-enoyl-[acp] + H2O (R04568, EC 2.3.1.85, 4.2.1.-). Catalysed by fatty acid synthase, animal type: FASN; 3-hydroxyacyl-thioester dehydratase, animal type: 102950284.
(24) trans-Tetradec-2-enoyl-[acp] => Tetradecanoyl-[acp]. Tetradecanoyl-[acp] + NADP+ <=> trans-Tetradec-2-enoyl-[acp] + NADPH + H+ (R04967, EC 2.3.1.85, 1.3.1.-). Catalysed by fatty acid synthase, animal type: FASN; mitochondrial enoyl-[acyl-carrier protein] reductase / trans-2-enoyl-CoA reductase: MECR.
(25) Tetradecanoyl-[acp] + Malonyl-[acyl-carrier protein] => 3-Oxohexadecanoyl-[acp]. Tetradecanoyl-[acp] + Malonyl-[acyl-carrier protein] <=> 3-Oxohexadecanoyl-[acp] + CO2 + Acyl-carrier protein (R04968, EC 2.3.1.179, 2.3.1.85). Catalysed by fatty acid synthase, animal type: FASN; 3-oxoacyl-[acyl-carrier-protein] synthase II: OXSM.
(26) 3-Oxohexadecanoyl-[acp] => (3R)-3-Hydroxypalmitoyl-[acyl-carrier protein]. (3R)-3-Hydroxypalmitoyl-[acyl-carrier protein] + NADP+ <=> 3-Oxohexadecanoyl-[acp] + NADPH + H+ (R04543, EC 2.3.1.85, 1.1.1.-). Catalysed by fatty acid synthase, animal type: FASN; carbonyl reductase 4 / 3-oxoacyl-[acyl-carrier protein] reductase beta subunit: CBR4.
(27) (3R)-3-Hydroxypalmitoyl-[acyl-carrier protein] => trans-Hexadec-2-enoyl-[acp]. (3R)-3-Hydroxypalmitoyl-[acyl-carrier protein] <=> trans-Hexadec-2-enoyl-[acp] + H2O (R04544, EC 2.3.1.85, 4.2.1.-). Catalysed by fatty acid synthase, animal type: FASN; 3-hydroxyacyl-thioester dehydratase, animal type: 102950284.
(28) trans-Hexadec-2-enoyl-[acp] => Hexadecanoyl-[acp]. Hexadecanoyl-[acp] + NADP+ <=> trans-Hexadec-2-enoyl-[acp] + NADPH + H+ (R04970, EC 2.3.1.85, 1.3.1.-). Catalysed by fatty acid synthase, animal type: FASN; mitochondrial enoyl-[acyl-carrier protein] reductase / trans-2-enoyl-CoA reductase: MECR.

## beta-Oxidation (module M00087, complete in this genome)
(1) Palmitoyl-CoA => trans-Hexadec-2-enoyl-CoA. Palmitoyl-CoA + FAD <=> trans-Hexadec-2-enoyl-CoA + FADH2 (R01279, EC 1.3.3.6, 1.3.8.7, 1.3.8.8, 1.3.8.9). Catalysed by acyl-CoA oxidase: ACOX3 (102949456), ACOX1 (102964654); acyl-CoA dehydrogenase: ACADM (102961751); long-chain-acyl-CoA dehydrogenase: ACADL (102967046); very long chain acyl-CoA dehydrogenase: ACADVL (102968012).
(2) trans-Hexadec-2-enoyl-CoA <=> (S)-3-Hydroxyhexadecanoyl-CoA. (S)-3-Hydroxyhexadecanoyl-CoA <=> trans-Hexadec-2-enoyl-CoA + H2O (R04738, EC 4.2.1.17). Catalysed by enoyl-CoA hydratase: ECHS1 (102968257); enoyl-CoA hydratase / 3-hydroxyacyl-CoA dehydrogenase / 3,2-trans-enoyl-CoA isomerase: EHHADH (102965690); enoyl-CoA hydratase / long-chain 3-hydroxyacyl-CoA dehydrogenase: HADHA (102966470).
(3) (S)-3-Hydroxyhexadecanoyl-CoA <=> 3-Oxopalmitoyl-CoA. (S)-3-Hydroxyhexadecanoyl-CoA + NAD+ <=> 3-Oxopalmitoyl-CoA + NADH + H+ (R04737, EC 1.1.1.211, 1.1.1.35). Catalysed by 3-hydroxyacyl-CoA dehydrogenase: HADH (102972274); enoyl-CoA hydratase / 3-hydroxyacyl-CoA dehydrogenase / 3,2-trans-enoyl-CoA isomerase: EHHADH; enoyl-CoA hydratase / long-chain 3-hydroxyacyl-CoA dehydrogenase: HADHA.
(4) 3-Oxopalmitoyl-CoA <=> Tetradecanoyl-CoA + Acetyl-CoA. Tetradecanoyl-CoA + Acetyl-CoA <=> CoA + 3-Oxopalmitoyl-CoA (R03991, EC 2.3.1.16). Catalysed by acetyl-CoA acyltransferase 2: ACAA2 (102967396); acetyl-CoA acyltransferase: HADHB (102966174); acetyl-CoA acyltransferase 1: ACAA1 (102967023).
(5) Tetradecanoyl-CoA => trans-Tetradec-2-enoyl-CoA. Tetradecanoyl-CoA + FAD <=> trans-Tetradec-2-enoyl-CoA + FADH2 (R03990, EC 1.3.3.6, 1.3.8.7, 1.3.8.8, 1.3.8.9). Catalysed by acyl-CoA oxidase: ACOX3, ACOX1; acyl-CoA dehydrogenase: ACADM; long-chain-acyl-CoA dehydrogenase: ACADL; very long chain acyl-CoA dehydrogenase: ACADVL.
(6) trans-Tetradec-2-enoyl-CoA <=> (S)-3-Hydroxytetradecanoyl-CoA. (S)-3-Hydroxytetradecanoyl-CoA <=> trans-Tetradec-2-enoyl-CoA + H2O (R04740, EC 4.2.1.17). Catalysed by enoyl-CoA hydratase: ECHS1; enoyl-CoA hydratase / 3-hydroxyacyl-CoA dehydrogenase / 3,2-trans-enoyl-CoA isomerase: EHHADH; enoyl-CoA hydratase / long-chain 3-hydroxyacyl-CoA dehydrogenase: HADHA.
(7) (S)-3-Hydroxytetradecanoyl-CoA <=> 3-Oxotetradecanoyl-CoA. (S)-3-Hydroxytetradecanoyl-CoA + NAD+ <=> 3-Oxotetradecanoyl-CoA + NADH (R04739, EC 1.1.1.211, 1.1.1.35). Catalysed by 3-hydroxyacyl-CoA dehydrogenase: HADH; enoyl-CoA hydratase / 3-hydroxyacyl-CoA dehydrogenase / 3,2-trans-enoyl-CoA isomerase: EHHADH; enoyl-CoA hydratase / long-chain 3-hydroxyacyl-CoA dehydrogenase: HADHA.
(8) 3-Oxotetradecanoyl-CoA <=> Lauroyl-CoA + Acetyl-CoA. Lauroyl-CoA + Acetyl-CoA <=> CoA + 3-Oxotetradecanoyl-CoA (R03858, EC 2.3.1.16). Catalysed by acetyl-CoA acyltransferase 2: ACAA2; acetyl-CoA acyltransferase: HADHB; acetyl-CoA acyltransferase 1: ACAA1.
(9) Lauroyl-CoA => 2-trans-Dodecenoyl-CoA. Lauroyl-CoA + FAD <=> 2-trans-Dodecenoyl-CoA + FADH2 (R03857, EC 1.3.3.6, 1.3.8.7, 1.3.8.8). Catalysed by acyl-CoA oxidase: ACOX3, ACOX1; acyl-CoA dehydrogenase: ACADM; long-chain-acyl-CoA dehydrogenase: ACADL.
(10) 2-trans-Dodecenoyl-CoA <=> (S)-3-Hydroxydodecanoyl-CoA. (S)-3-Hydroxydodecanoyl-CoA <=> 2-trans-Dodecenoyl-CoA + H2O (R04170, EC 4.2.1.17). Catalysed by enoyl-CoA hydratase: ECHS1; enoyl-CoA hydratase / 3-hydroxyacyl-CoA dehydrogenase / 3,2-trans-enoyl-CoA isomerase: EHHADH; enoyl-CoA hydratase / long-chain 3-hydroxyacyl-CoA dehydrogenase: HADHA.
(11) (S)-3-Hydroxydodecanoyl-CoA <=> 3-Oxododecanoyl-CoA. (S)-3-Hydroxydodecanoyl-CoA + NAD+ <=> 3-Oxododecanoyl-CoA + NADH + H+ (R04741, EC 1.1.1.211, 1.1.1.35). Catalysed by 3-hydroxyacyl-CoA dehydrogenase: HADH; enoyl-CoA hydratase / 3-hydroxyacyl-CoA dehydrogenase / 3,2-trans-enoyl-CoA isomerase: EHHADH; enoyl-CoA hydratase / long-chain 3-hydroxyacyl-CoA dehydrogenase: HADHA.
(12) 3-Oxododecanoyl-CoA <=> Decanoyl-CoA + Acetyl-CoA. Decanoyl-CoA + Acetyl-CoA <=> CoA + 3-Oxododecanoyl-CoA (R04742, EC 2.3.1.16). Catalysed by acetyl-CoA acyltransferase 2: ACAA2; acetyl-CoA acyltransferase: HADHB; acetyl-CoA acyltransferase 1: ACAA1.
(13) Decanoyl-CoA => trans-Dec-2-enoyl-CoA. Decanoyl-CoA + FAD <=> trans-Dec-2-enoyl-CoA + FADH2 (R04754, EC 1.3.3.6, 1.3.8.7, 1.3.8.8). Catalysed by acyl-CoA oxidase: ACOX3, ACOX1; acyl-CoA dehydrogenase: ACADM; long-chain-acyl-CoA dehydrogenase: ACADL.
(14) trans-Dec-2-enoyl-CoA <=> (S)-Hydroxydecanoyl-CoA. (S)-Hydroxydecanoyl-CoA <=> trans-Dec-2-enoyl-CoA + H2O (R04744, EC 4.2.1.17). Catalysed by enoyl-CoA hydratase: ECHS1; enoyl-CoA hydratase / 3-hydroxyacyl-CoA dehydrogenase / 3,2-trans-enoyl-CoA isomerase: EHHADH; enoyl-CoA hydratase / long-chain 3-hydroxyacyl-CoA dehydrogenase: HADHA.
(15) (S)-Hydroxydecanoyl-CoA <=> 3-Oxodecanoyl-CoA. (S)-Hydroxydecanoyl-CoA + NAD+ <=> 3-Oxodecanoyl-CoA + NADH + H+ (R04743, EC 1.1.1.211, 1.1.1.35). Catalysed by 3-hydroxyacyl-CoA dehydrogenase: HADH; enoyl-CoA hydratase / 3-hydroxyacyl-CoA dehydrogenase / 3,2-trans-enoyl-CoA isomerase: EHHADH; enoyl-CoA hydratase / long-chain 3-hydroxyacyl-CoA dehydrogenase: HADHA.
(16) 3-Oxodecanoyl-CoA <=> Octanoyl-CoA + Acetyl-CoA. Octanoyl-CoA + Acetyl-CoA <=> CoA + 3-Oxodecanoyl-CoA (R03778, EC 2.3.1.16). Catalysed by acetyl-CoA acyltransferase 2: ACAA2; acetyl-CoA acyltransferase: HADHB; acetyl-CoA acyltransferase 1: ACAA1.
(17) Octanoyl-CoA => trans-Oct-2-enoyl-CoA. Octanoyl-CoA + FAD <=> trans-Oct-2-enoyl-CoA + FADH2 (R03777, EC 1.3.3.6, 1.3.8.7, 1.3.8.8). Catalysed by acyl-CoA oxidase: ACOX3, ACOX1; acyl-CoA dehydrogenase: ACADM; long-chain-acyl-CoA dehydrogenase: ACADL.
(18) trans-Oct-2-enoyl-CoA <=> (S)-3-Hydroxyoctanoyl-CoA. (S)-3-Hydroxyoctanoyl-CoA <=> trans-Oct-2-enoyl-CoA + H2O (R04746, EC 4.2.1.17). Catalysed by enoyl-CoA hydratase: ECHS1; enoyl-CoA hydratase / 3-hydroxyacyl-CoA dehydrogenase / 3,2-trans-enoyl-CoA isomerase: EHHADH; enoyl-CoA hydratase / long-chain 3-hydroxyacyl-CoA dehydrogenase: HADHA.
(19) (S)-3-Hydroxyoctanoyl-CoA <=> 3-Oxooctanoyl-CoA. (S)-3-Hydroxyoctanoyl-CoA + NAD+ <=> 3-Oxooctanoyl-CoA + NADH + H+ (R04745, EC 1.1.1.211, 1.1.1.35). Catalysed by 3-hydroxyacyl-CoA dehydrogenase: HADH; enoyl-CoA hydratase / 3-hydroxyacyl-CoA dehydrogenase / 3,2-trans-enoyl-CoA isomerase: EHHADH; enoyl-CoA hydratase / long-chain 3-hydroxyacyl-CoA dehydrogenase: HADHA.
(20) 3-Oxooctanoyl-CoA <=> Hexanoyl-CoA + Acetyl-CoA. Hexanoyl-CoA + Acetyl-CoA <=> CoA + 3-Oxooctanoyl-CoA (R04747, EC 2.3.1.16). Catalysed by acetyl-CoA acyltransferase 2: ACAA2; acetyl-CoA acyltransferase: HADHB; acetyl-CoA acyltransferase 1: ACAA1.
(21) Hexanoyl-CoA => trans-Hex-2-enoyl-CoA. Hexanoyl-CoA + FAD <=> trans-Hex-2-enoyl-CoA + FADH2 (R04751, EC 1.3.3.6, 1.3.8.1, 1.3.8.5, 1.3.8.7, 1.3.8.8). Catalysed by acyl-CoA oxidase: ACOX3, ACOX1; butyryl-CoA dehydrogenase: ACADS (102956610); acyl-CoA dehydrogenase: ACADM; long-chain-acyl-CoA dehydrogenase: ACADL; short-chain 2-methylacyl-CoA dehydrogenase: ACADSB (102951023).
(22) trans-Hex-2-enoyl-CoA <=> (S)-Hydroxyhexanoyl-CoA. (S)-Hydroxyhexanoyl-CoA <=> trans-Hex-2-enoyl-CoA + H2O (R04749, EC 4.2.1.17). Catalysed by enoyl-CoA hydratase: ECHS1; enoyl-CoA hydratase / 3-hydroxyacyl-CoA dehydrogenase / 3,2-trans-enoyl-CoA isomerase: EHHADH; enoyl-CoA hydratase / long-chain 3-hydroxyacyl-CoA dehydrogenase: HADHA.
(23) (S)-Hydroxyhexanoyl-CoA <=> 3-Oxohexanoyl-CoA. (S)-Hydroxyhexanoyl-CoA + NAD+ <=> 3-Oxohexanoyl-CoA + NADH + H+ (R04748, EC 1.1.1.211, 1.1.1.35). Catalysed by 3-hydroxyacyl-CoA dehydrogenase: HADH; enoyl-CoA hydratase / 3-hydroxyacyl-CoA dehydrogenase / 3,2-trans-enoyl-CoA isomerase: EHHADH; enoyl-CoA hydratase / long-chain 3-hydroxyacyl-CoA dehydrogenase: HADHA.
